One subsystem of Bifidobacterium_longum_NCC2705_SEED_model (dengxiao01/model_contorl), a genome-scale metabolic model of Bifidobacterium longum NCC2705: 5 reactions and 5 genes.
The model file names no subsystems; reactions are grouped by the subsystem or pathway that their identifiers have in BiGG, VMH, KEGG or MetaCyc, so a group may be only a fragment of its pathway.

- tetrahydropteroyltri-L-glutamate + L-methionine ⇌ L-homocysteine + 5-methyltetrahydropteroyltri-L-glutamate in the cytoplasm. mnxr145603c3 (EC 2.1.1.14), encoded by peg.744.
- L-homocysteine + succinate ⇌ hydrogen sulfide + O-succinyl-L-homoserine in the cytoplasm. mnxr104382c3 (EC 2.5.1.-, 2.5.1.48), encoded by peg.876.
- S-adenosyl-L-homocysteine + H2O ⇌ adenosine + L-homocysteine in the cytoplasm. mnxr190611c3 (EC 3.3.1.1), encoded by peg.1053.
- succinyl-CoA + L-homoserine → CoA + O-succinyl-L-homoserine in the cytoplasm. mnxr188241c3 (EC 2.3.1.46), encoded by peg.336.
- ATP + L-methionine + H2O → (S)-S-adenosyl-L-methionine + diphosphate + phosphate in the cytoplasm. mnxr188373c3 (EC 2.5.1.6), encoded by peg.1700.

Subsystem: Methionine Metabolism